AGORA 1.03 Bacillus cereus AH187 (F4810/72): Transport, extracellular (part 2 of 2)
Organism: Bacillus cereus AH187 (F4810/72)
192 reactions and 198 genes.

91. Glycerol Transport via Channel (GLYCt)
   Glycerol [cytosol] <=> Glycerol [extracellular space]
   Genes: 6666666.58844.peg.1390

92. Glycyl-L-glutamine transport via ABC system (GLYGLNabc)
   ATP [cytosol] + Glycyl-L-glutamine [extracellular space] + H2O [cytosol] => ADP [cytosol] + Glycyl-L-glutamine [cytosol] + H+ [cytosol] + phosphate [cytosol]
   Genes: (6666666.58844.peg.550 or 6666666.58844.peg.1540 or 6666666.58844.peg.514 or 6666666.58844.peg.1016) or (6666666.58844.peg.3076 or 6666666.58844.peg.516 or 6666666.58844.peg.519 or 6666666.58844.peg.3781 or 6666666.58844.peg.3778 or 6666666.58844.peg.2162 or 6666666.58844.peg.520 or 6666666.58844.peg.2321 or 6666666.58844.peg.1543 or 6666666.58844.peg.2131 or 6666666.58844.peg.546 or 6666666.58844.peg.1537 or 6666666.58844.peg.1012 or 6666666.58844.peg.1221 or 6666666.58844.peg.547 or 6666666.58844.peg.3779) or (6666666.58844.peg.1015 or 6666666.58844.peg.515 or 6666666.58844.peg.1541 or 6666666.58844.peg.551) or (6666666.58844.peg.1165 or 6666666.58844.peg.513 or 6666666.58844.peg.1013 or 6666666.58844.peg.1539 or 6666666.58844.peg.549 or 6666666.58844.peg.2675)

93. Glycyl-L-glutamate transport via ABC system (GLYGLUabc)
   ATP [cytosol] + Glycyl-L-glutamate [extracellular space] + H2O [cytosol] => ADP [cytosol] + Glycyl-L-glutamate [cytosol] + H+ [cytosol] + phosphate [cytosol]
   Genes: (6666666.58844.peg.550 or 6666666.58844.peg.1540 or 6666666.58844.peg.514 or 6666666.58844.peg.1016) or (6666666.58844.peg.3076 or 6666666.58844.peg.516 or 6666666.58844.peg.519 or 6666666.58844.peg.3781 or 6666666.58844.peg.3778 or 6666666.58844.peg.2162 or 6666666.58844.peg.520 or 6666666.58844.peg.2321 or 6666666.58844.peg.1543 or 6666666.58844.peg.2131 or 6666666.58844.peg.546 or 6666666.58844.peg.1537 or 6666666.58844.peg.1012 or 6666666.58844.peg.1221 or 6666666.58844.peg.547 or 6666666.58844.peg.3779) or (6666666.58844.peg.1015 or 6666666.58844.peg.515 or 6666666.58844.peg.1541 or 6666666.58844.peg.551) or (6666666.58844.peg.1165 or 6666666.58844.peg.513 or 6666666.58844.peg.1013 or 6666666.58844.peg.1539 or 6666666.58844.peg.549 or 6666666.58844.peg.2675)

94. Transport of Glycylleucine by the Apical Pept1 Amino Acid Transporters (GLYLEUPEPT1tc)
   Glycylleucine [extracellular space] + H+ [extracellular space] => Glycylleucine [cytosol] + H+ [cytosol]
   Genes: (6666666.58844.peg.550 or 6666666.58844.peg.1540 or 6666666.58844.peg.514 or 6666666.58844.peg.1016) or (6666666.58844.peg.3076 or 6666666.58844.peg.516 or 6666666.58844.peg.519 or 6666666.58844.peg.3781 or 6666666.58844.peg.3778 or 6666666.58844.peg.2162 or 6666666.58844.peg.520 or 6666666.58844.peg.2321 or 6666666.58844.peg.1543 or 6666666.58844.peg.2131 or 6666666.58844.peg.546 or 6666666.58844.peg.1537 or 6666666.58844.peg.1012 or 6666666.58844.peg.1221 or 6666666.58844.peg.547 or 6666666.58844.peg.3779) or (6666666.58844.peg.1015 or 6666666.58844.peg.515 or 6666666.58844.peg.1541 or 6666666.58844.peg.551) or (6666666.58844.peg.1165 or 6666666.58844.peg.513 or 6666666.58844.peg.1013 or 6666666.58844.peg.1539 or 6666666.58844.peg.549 or 6666666.58844.peg.2675)

95. Glycyl-L-methionine transport via ABC system (GLYMETabc)
   ATP [cytosol] + Glycyl-L-methionine [extracellular space] + H2O [cytosol] => ADP [cytosol] + Glycyl-L-methionine [cytosol] + H+ [cytosol] + phosphate [cytosol]
   Genes: (6666666.58844.peg.550 or 6666666.58844.peg.1540 or 6666666.58844.peg.514 or 6666666.58844.peg.1016) or (6666666.58844.peg.3076 or 6666666.58844.peg.516 or 6666666.58844.peg.519 or 6666666.58844.peg.3781 or 6666666.58844.peg.3778 or 6666666.58844.peg.2162 or 6666666.58844.peg.520 or 6666666.58844.peg.2321 or 6666666.58844.peg.1543 or 6666666.58844.peg.2131 or 6666666.58844.peg.546 or 6666666.58844.peg.1537 or 6666666.58844.peg.1012 or 6666666.58844.peg.1221 or 6666666.58844.peg.547 or 6666666.58844.peg.3779) or (6666666.58844.peg.1015 or 6666666.58844.peg.515 or 6666666.58844.peg.1541 or 6666666.58844.peg.551) or (6666666.58844.peg.1165 or 6666666.58844.peg.513 or 6666666.58844.peg.1013 or 6666666.58844.peg.1539 or 6666666.58844.peg.549 or 6666666.58844.peg.2675)

96. Glycyl-L-phenylalanine transport via ABC system (GLYPHEabc)
   ATP [cytosol] + Glycylphenylalanine [extracellular space] + H2O [cytosol] => ADP [cytosol] + Glycylphenylalanine [cytosol] + H+ [cytosol] + phosphate [cytosol]
   Genes: (6666666.58844.peg.550 or 6666666.58844.peg.1540 or 6666666.58844.peg.514 or 6666666.58844.peg.1016) or (6666666.58844.peg.3076 or 6666666.58844.peg.516 or 6666666.58844.peg.519 or 6666666.58844.peg.3781 or 6666666.58844.peg.3778 or 6666666.58844.peg.2162 or 6666666.58844.peg.520 or 6666666.58844.peg.2321 or 6666666.58844.peg.1543 or 6666666.58844.peg.2131 or 6666666.58844.peg.546 or 6666666.58844.peg.1537 or 6666666.58844.peg.1012 or 6666666.58844.peg.1221 or 6666666.58844.peg.547 or 6666666.58844.peg.3779) or (6666666.58844.peg.1015 or 6666666.58844.peg.515 or 6666666.58844.peg.1541 or 6666666.58844.peg.551) or (6666666.58844.peg.1165 or 6666666.58844.peg.513 or 6666666.58844.peg.1013 or 6666666.58844.peg.1539 or 6666666.58844.peg.549 or 6666666.58844.peg.2675)

97. Glycyl-L-proline transport via ABC system (GLYPROabc)
   ATP [cytosol] + Glycylproline [extracellular space] + H2O [cytosol] => ADP [cytosol] + Glycylproline [cytosol] + H+ [cytosol] + phosphate [cytosol]
   Genes: (6666666.58844.peg.550 or 6666666.58844.peg.1540 or 6666666.58844.peg.514 or 6666666.58844.peg.1016) or (6666666.58844.peg.3076 or 6666666.58844.peg.516 or 6666666.58844.peg.519 or 6666666.58844.peg.3781 or 6666666.58844.peg.3778 or 6666666.58844.peg.2162 or 6666666.58844.peg.520 or 6666666.58844.peg.2321 or 6666666.58844.peg.1543 or 6666666.58844.peg.2131 or 6666666.58844.peg.546 or 6666666.58844.peg.1537 or 6666666.58844.peg.1012 or 6666666.58844.peg.1221 or 6666666.58844.peg.547 or 6666666.58844.peg.3779) or (6666666.58844.peg.1015 or 6666666.58844.peg.515 or 6666666.58844.peg.1541 or 6666666.58844.peg.551) or (6666666.58844.peg.1165 or 6666666.58844.peg.513 or 6666666.58844.peg.1013 or 6666666.58844.peg.1539 or 6666666.58844.peg.549 or 6666666.58844.peg.2675)

98. Glycyl-L-tyrosine transport via ABC system (GLYTYRabc)
   ATP [cytosol] + Glycyl-L-tyrosine [extracellular space] + H2O [cytosol] => ADP [cytosol] + Glycyl-L-tyrosine [cytosol] + H+ [cytosol] + phosphate [cytosol]
   Genes: (6666666.58844.peg.550 or 6666666.58844.peg.1540 or 6666666.58844.peg.514 or 6666666.58844.peg.1016) or (6666666.58844.peg.3076 or 6666666.58844.peg.516 or 6666666.58844.peg.519 or 6666666.58844.peg.3781 or 6666666.58844.peg.3778 or 6666666.58844.peg.2162 or 6666666.58844.peg.520 or 6666666.58844.peg.2321 or 6666666.58844.peg.1543 or 6666666.58844.peg.2131 or 6666666.58844.peg.546 or 6666666.58844.peg.1537 or 6666666.58844.peg.1012 or 6666666.58844.peg.1221 or 6666666.58844.peg.547 or 6666666.58844.peg.3779) or (6666666.58844.peg.1015 or 6666666.58844.peg.515 or 6666666.58844.peg.1541 or 6666666.58844.peg.551) or (6666666.58844.peg.1165 or 6666666.58844.peg.513 or 6666666.58844.peg.1013 or 6666666.58844.peg.1539 or 6666666.58844.peg.549 or 6666666.58844.peg.2675)

99. Glycine Reversible Transport via Proton Symport (GLYt2r)
   Glycine [extracellular space] + H+ [extracellular space] <=> Glycine [cytosol] + H+ [cytosol]
   Genes: 6666666.58844.peg.1048

100. H2O Transport via Diffusion (H2Ot)
   H2O [extracellular space] <=> H2O [cytosol]

101. h2s transport (diffusion) (H2St)
   Hydrogen sulfide [extracellular space] <=> Hydrogen sulfide [cytosol]

102. hydrogen transport (H2td)
   Hydrogen [cytosol] <=> Hydrogen [extracellular space]

103. Fatty Acid Transport via Diffusion (HDCAtr)
   Hexadecanoate (n-C16:0) [extracellular space] <=> Hexadecanoate (n-C16:0) [cytosol]

104. Heme transport via ABC system (HEMEti), EC 3.6.3.41
   ATP [cytosol] + H2O [cytosol] + Protoheme [extracellular space] => ADP [cytosol] + H+ [cytosol] + Protoheme [cytosol] + phosphate [cytosol]

105. hexanesulfonate transport via ABC system (HEXSabc)
   ATP [cytosol] + H2O [cytosol] + hexanesulfonate [extracellular space] => ADP [cytosol] + H+ [cytosol] + hexanesulfonate [cytosol] + phosphate [cytosol]
   Genes: 6666666.58844.peg.3147 and (6666666.58844.peg.3144 or 6666666.58844.peg.3146) and 6666666.58844.peg.3148

106. Mercury (Hg+2) ABC transporter (HG2abc)
   ATP [cytosol] + H2O [cytosol] + Hg2+ [cytosol] => ADP [cytosol] + H+ [cytosol] + Hg2+ [extracellular space] + phosphate [cytosol]
   Genes: 6666666.58844.peg.3947 or 6666666.58844.peg.769

107. L-histidine reversible transport via proton symport (HISt2r)
   H+ [extracellular space] + L-histidine [extracellular space] <=> H+ [cytosol] + L-histidine [cytosol]

108. Hypoxanthine transport irreversible (HYXNti)
   Hypoxanthine [extracellular space] => Hypoxanthine [cytosol]
   Genes: 6666666.58844.peg.1112

109. L-isoleucine transport via ABC system (ILEabc)
   ATP [cytosol] + H2O [cytosol] + L-isoleucine [extracellular space] => ADP [cytosol] + H+ [cytosol] + L-isoleucine [cytosol] + phosphate [cytosol]
   Genes: 6666666.58844.peg.2210 or 6666666.58844.peg.2214 or 6666666.58844.peg.2212 or 6666666.58844.peg.2211 or 6666666.58844.peg.2213

110. L-isoleucine reversible transport via proton symport (ILEt2r)
   H+ [extracellular space] + L-isoleucine [extracellular space] <=> H+ [cytosol] + L-isoleucine [cytosol]
   Genes: 6666666.58844.peg.1045 or 6666666.58844.peg.2195 or 6666666.58844.peg.4832 or 6666666.58844.peg.1166 or 6666666.58844.peg.2342 or 6666666.58844.peg.1796

111. Indole-3-acetate transport in via proton symport reversible (IND3ACt2r)
   H+ [extracellular space] + indole-3-acetate [extracellular space] <=> H+ [cytosol] + indole-3-acetate [cytosol]

112. Inosine Transport in via Proton Symport, Reversible (INSt2)
   H+ [extracellular space] + Inosine [extracellular space] <=> H+ [cytosol] + Inosine [cytosol]
   Genes: 6666666.58844.peg.5340 or 6666666.58844.peg.5341 or 6666666.58844.peg.653 or 6666666.58844.peg.3206 or 6666666.58844.peg.960 or 6666666.58844.peg.2182 or 6666666.58844.peg.5532

113. isethionate transport via ABC system (ISETACabc)
   ATP [cytosol] + H2O [cytosol] + Isethionic acid [extracellular space] => ADP [cytosol] + H+ [cytosol] + Isethionic acid [cytosol] + phosphate [cytosol]
   Genes: 6666666.58844.peg.3147 and (6666666.58844.peg.3144 or 6666666.58844.peg.3146) and 6666666.58844.peg.3148

114. L-cysteate transport via ABC system (LCYSTabc)
   L-cysteate(1-) [extracellular space] + ATP [cytosol] + H2O [cytosol] => L-cysteate(1-) [cytosol] + ADP [cytosol] + H+ [cytosol] + phosphate [cytosol]
   Genes: 6666666.58844.peg.3147 and (6666666.58844.peg.3144 or 6666666.58844.peg.3146) and 6666666.58844.peg.3148

115. L-leucine transport via ABC system (LEUabc)
   ATP [cytosol] + H2O [cytosol] + L-leucine [extracellular space] => ADP [cytosol] + H+ [cytosol] + L-leucine [cytosol] + phosphate [cytosol]
   Genes: 6666666.58844.peg.2210 or 6666666.58844.peg.2214 or 6666666.58844.peg.2212 or 6666666.58844.peg.2211 or 6666666.58844.peg.2213

116. L-leucine reversible transport via proton symport (LEUt2r)
   H+ [extracellular space] + L-leucine [extracellular space] <=> H+ [cytosol] + L-leucine [cytosol]
   Genes: 6666666.58844.peg.1045 or 6666666.58844.peg.2195 or 6666666.58844.peg.4832 or 6666666.58844.peg.1166 or 6666666.58844.peg.2342 or 6666666.58844.peg.1796

117. L-kynurenine transport in via proton symport reversible (LKYNRt2r)
   L-kynurenine [extracellular space] + H+ [extracellular space] <=> L-kynurenine [cytosol] + H+ [cytosol]

118. maltohexaose transport via ABC system (MALTHXabc)
   ATP [cytosol] + H2O [cytosol] + Maltohexaose [extracellular space] => ADP [cytosol] + H+ [cytosol] + Maltohexaose [cytosol] + phosphate [cytosol]
   Genes: (6666666.58844.peg.4305 or 6666666.58844.peg.2278) or 6666666.58844.peg.4302 or 6666666.58844.peg.4301 or 6666666.58844.peg.4300

119. Maltotriose transport via ABC system (MALTTRabc), EC 3.6.3
   ATP [cytosol] + H2O [cytosol] + maltotriose [extracellular space] => ADP [cytosol] + H+ [cytosol] + maltotriose [cytosol] + phosphate [cytosol]
   Genes: 6666666.58844.peg.4301 and 6666666.58844.peg.4302 and (6666666.58844.peg.4305 or 6666666.58844.peg.2278) and 6666666.58844.peg.4300

120. maltose transport via ABC system (MALTabc), EC 3.6.3.19
   ATP [cytosol] + H2O [cytosol] + Maltose [extracellular space] => ADP [cytosol] + H+ [cytosol] + Maltose [cytosol] + phosphate [cytosol]
   Genes: (6666666.58844.peg.4305 or 6666666.58844.peg.2278) or (6666666.58844.peg.4301 and 6666666.58844.peg.4302 and 6666666.58844.peg.4300) or 6666666.58844.peg.2278

121. maltose transport via PEP:Pyr PTS (MALTpts)
   Maltose [extracellular space] + Phosphoenolpyruvate [cytosol] => Maltose 6-phosphate [cytosol] + pyruvate [cytosol]
   Genes: 6666666.58844.peg.4340 and 6666666.58844.peg.717 and 6666666.58844.peg.717

122. D-mannose transport via PEP:Pyr PTS (MANpts)
   D-Mannose [extracellular space] + Phosphoenolpyruvate [cytosol] => D-Mannose 6-phosphate [cytosol] + pyruvate [cytosol]
   Genes: 6666666.58844.peg.4340

123. L-methionyl-L-alanine transport via ABC system (METALAabc)
   ATP [cytosol] + H2O [cytosol] + L-methionyl-L-alanine [extracellular space] => ADP [cytosol] + H+ [cytosol] + L-methionyl-L-alanine [cytosol] + phosphate [cytosol]
   Genes: (6666666.58844.peg.550 or 6666666.58844.peg.1540 or 6666666.58844.peg.514 or 6666666.58844.peg.1016) or (6666666.58844.peg.3076 or 6666666.58844.peg.516 or 6666666.58844.peg.519 or 6666666.58844.peg.3781 or 6666666.58844.peg.3778 or 6666666.58844.peg.2162 or 6666666.58844.peg.520 or 6666666.58844.peg.2321 or 6666666.58844.peg.1543 or 6666666.58844.peg.2131 or 6666666.58844.peg.546 or 6666666.58844.peg.1537 or 6666666.58844.peg.1012 or 6666666.58844.peg.1221 or 6666666.58844.peg.547 or 6666666.58844.peg.3779) or (6666666.58844.peg.1015 or 6666666.58844.peg.515 or 6666666.58844.peg.1541 or 6666666.58844.peg.551) or (6666666.58844.peg.1165 or 6666666.58844.peg.513 or 6666666.58844.peg.1013 or 6666666.58844.peg.1539 or 6666666.58844.peg.549 or 6666666.58844.peg.2675)

124. D-methionine transport via ABC system (METDabc)
   ATP [cytosol] + H2O [cytosol] + D-Methionine [extracellular space] => ADP [cytosol] + H+ [cytosol] + D-Methionine [cytosol] + phosphate [cytosol]
   Genes: (6666666.58844.peg.504 or 6666666.58844.peg.5253 or 6666666.58844.peg.635 or 6666666.58844.peg.5254) and (6666666.58844.peg.634 or 6666666.58844.peg.5255 or 6666666.58844.peg.502)

125. L-methionine S-oxide transport via ABC system (METSOX1abc)
   ATP [cytosol] + H2O [cytosol] + L-Methionine Sulfoxide [extracellular space] => ADP [cytosol] + H+ [cytosol] + L-Methionine Sulfoxide [cytosol] + phosphate [cytosol]
   Genes: (6666666.58844.peg.504 or 6666666.58844.peg.5253 or 6666666.58844.peg.635 or 6666666.58844.peg.5254) and (6666666.58844.peg.634 or 6666666.58844.peg.5255 or 6666666.58844.peg.502)

126. L-methionine-S-oxide reductase, reversible (METSOXR1r)
   L-Methionine Sulfoxide + Reduced thioredoxin <=> H2O + L-methionine + Oxidized thioredoxin  (cytosol)
   Genes: 6666666.58844.peg.5741 or 6666666.58844.peg.2143

127. L-methionine R-oxide transport via ABC system (METSOX2abc)
   ATP [cytosol] + H2O [cytosol] + L-methionine-R-sulfoxide [extracellular space] => ADP [cytosol] + H+ [cytosol] + L-methionine-R-sulfoxide [cytosol] + phosphate [cytosol]
   Genes: (6666666.58844.peg.504 or 6666666.58844.peg.5253 or 6666666.58844.peg.635 or 6666666.58844.peg.5254) and (6666666.58844.peg.634 or 6666666.58844.peg.5255 or 6666666.58844.peg.502)

128. L-methionine transport via ABC system (METabc)
   ATP [cytosol] + H2O [cytosol] + L-methionine [extracellular space] => ADP [cytosol] + H+ [cytosol] + L-methionine [cytosol] + phosphate [cytosol]
   Genes: (6666666.58844.peg.504 or 6666666.58844.peg.5253 or 6666666.58844.peg.635 or 6666666.58844.peg.5254) and (6666666.58844.peg.634 or 6666666.58844.peg.5255 or 6666666.58844.peg.502)

129. mannitol transport via PEP:Pyr PTS (MNLpts)
   D-Mannitol [extracellular space] + Phosphoenolpyruvate [cytosol] => D-Mannitol 1-phosphate [cytosol] + pyruvate [cytosol]
   Genes: 6666666.58844.peg.4340

130. manganese transport in via proton symport (MNt2)
   H+ [extracellular space] + Mn2+ [extracellular space] => H+ [cytosol] + Mn2+ [cytosol]
   Genes: 6666666.58844.peg.2167

131. molybdate transport via ABC system (MOBDabc), EC 3.6.3.29
   ATP [cytosol] + H2O [cytosol] + Molybdate [extracellular space] => ADP [cytosol] + H+ [cytosol] + Molybdate [cytosol] + phosphate [cytosol]
   Genes: 6666666.58844.peg.528

132. MOPS transport via ABC system (MOPSabc)
   ATP [cytosol] + H2O [cytosol] + 3-(n-Morpholino)Propanesulfonic Acid [extracellular space] => ADP [cytosol] + H+ [cytosol] + 3-(n-Morpholino)Propanesulfonic Acid [cytosol] + phosphate [cytosol]
   Genes: 6666666.58844.peg.3147 and (6666666.58844.peg.3144 or 6666666.58844.peg.3146) and 6666666.58844.peg.3148

133. methanesulfonate transport via ABC system (periplasm) (MSO3abc)
   ATP [cytosol] + H2O [cytosol] + methanesulfonate [extracellular space] => ADP [cytosol] + H+ [cytosol] + methanesulfonate [cytosol] + phosphate [cytosol]
   Genes: 6666666.58844.peg.3147 and (6666666.58844.peg.3144 or 6666666.58844.peg.3146) and 6666666.58844.peg.3148

134. Nicotinic acid transport by proton symport reversible (NACt2r)
   H+ [cytosol] + Nicotinate [cytosol] <=> H+ [extracellular space] + Nicotinate [extracellular space]

135. Sodium Proton Antiporter (H:Na Is 1:1) (NAt3_1)
   H+ [extracellular space] + Sodium [cytosol] <=> H+ [cytosol] + Sodium [extracellular space]
   Genes: 6666666.58844.peg.4823 or (6666666.58844.peg.682 and (6666666.58844.peg.5328 or 6666666.58844.peg.5030 or 6666666.58844.peg.1054)) or (6666666.58844.peg.5328 or 6666666.58844.peg.5030 or 6666666.58844.peg.1054)

136. Transport of Ammonium ion (NH4tb)
   Ammonium [extracellular space] <=> Ammonium [cytosol]
   Genes: 6666666.58844.peg.1512

137. NMN permease (NMNP)
   NMN [extracellular space] => NMN [cytosol]
   Genes: 6666666.58844.peg.523

138. nitrate transport in via proton symport (NO3t2)
   H+ [extracellular space] + Nitrate [extracellular space] => H+ [cytosol] + Nitrate [cytosol]
   Genes: 6666666.58844.peg.2466

139. O2 Transport (Diffusion) (O2t)
   O2 [extracellular space] <=> O2 [cytosol]

140. Fatty Acid Transport via Diffusion (OCDCAtr)
   octadecanoate (n-C18:0) [extracellular space] <=> octadecanoate (n-C18:0) [cytosol]

141. Oxalate secretion by diffusion (OXAte)
   oxalate(2-) [cytosol] => oxalate(2-) [extracellular space]

142. Lead (Pb+2) ABC transporter (PBt)
   ATP [cytosol] + H2O [cytosol] + Lead [cytosol] => ADP [cytosol] + H+ [cytosol] + Lead [extracellular space] + phosphate [cytosol]
   Genes: 6666666.58844.peg.3947 or 6666666.58844.peg.769

143. L-phenylalanine reversible transport via proton symport (PHEt2r)
   H+ [extracellular space] + L-phenylalanine [extracellular space] <=> H+ [cytosol] + L-phenylalanine [cytosol]

144. phosphate transport via ABC system (PIabc), EC 3.6.3.27
   ATP [cytosol] + H2O [cytosol] + phosphate [extracellular space] => ADP [cytosol] + H+ [cytosol] + 2 phosphate [cytosol]
   Genes: 6666666.58844.peg.4560 and (6666666.58844.peg.1073 or 6666666.58844.peg.4562) and (6666666.58844.peg.1074 or 6666666.58844.peg.4561) and (6666666.58844.peg.1072 or 6666666.58844.peg.4563)

145. Transport of Orthophosphate (PIt6b)
   H+ [extracellular space] + phosphate [extracellular space] <=> H+ [cytosol] + phosphate [cytosol]
   Genes: 6666666.58844.peg.1807

146. PIt7ir
   3 Sodium [extracellular space] + phosphate [extracellular space] => 3 Sodium [cytosol] + phosphate [cytosol]
   Genes: 6666666.58844.peg.1149

147. Pantothenate sodium symporter (PNTOt4)
   Sodium [extracellular space] + (R)-Pantothenate [extracellular space] => Sodium [cytosol] + (R)-Pantothenate [cytosol]
   Genes: 6666666.58844.peg.3740 or 6666666.58844.peg.1591

148. Diphosphate export via proton symport (PPIt2e)
   H+ [cytosol] + Diphosphate [cytosol] => H+ [extracellular space] + Diphosphate [extracellular space]
   Genes: 6666666.58844.peg.1807

149. Putrescine-ABC transport (PTRCabc), EC 3.6.3.31
   ATP [cytosol] + H2O [cytosol] + Putrescine [extracellular space] => ADP [cytosol] + H+ [cytosol] + phosphate [cytosol] + Putrescine [cytosol]
   Genes: 6666666.58844.peg.1638 and 6666666.58844.peg.1640 and 6666666.58844.peg.1639 and 6666666.58844.peg.1641

150. Ubiquinone-8 uptake via ABC transporter (Q8abc)
   ATP [cytosol] + H2O [cytosol] + Ubiquinone-8 [extracellular space] => ADP [cytosol] + H+ [cytosol] + phosphate [cytosol] + Ubiquinone-8 [cytosol]

151. riboflavin transport in via proton symport reversible (RIBFLVt2r)
   H+ [extracellular space] + Riboflavin [extracellular space] <=> H+ [cytosol] + Riboflavin [cytosol]
   Genes: 6666666.58844.peg.1835

152. salicin transport via PEP:Pyr PTS (SALCpts)
   Phosphoenolpyruvate [cytosol] + Salicin [extracellular space] => pyruvate [cytosol] + Salicin 6-phosphate [cytosol]
   Genes: 6666666.58844.peg.4340

153. D sorbitol transport via PEPPyr PTS (SBTpts)
   Phosphoenolpyruvate [cytosol] + D-glucitol [extracellular space] => pyruvate [cytosol] + D-Sorbitol 6-phosphate [cytosol]
   Genes: 6666666.58844.peg.4340

154. L-serine reversible transport via proton symport (SERt2r)
   H+ [extracellular space] + L-serine [extracellular space] <=> H+ [cytosol] + L-serine [cytosol]
   Genes: 6666666.58844.peg.1048 or 6666666.58844.peg.3599

155. sulfate transport in via proton symport (SO4t2)
   H+ [extracellular space] + sulfate [extracellular space] <=> H+ [cytosol] + sulfate [cytosol]
   Genes: 6666666.58844.peg.1253 or 6666666.58844.peg.1009

156. sucrose transport via PEP:Pyr PTS (SUCpts)
   Phosphoenolpyruvate [cytosol] + Sucrose [extracellular space] => pyruvate [cytosol] + Sucrose 6-phosphate [cytosol]
   Genes: 6666666.58844.peg.4340 and 6666666.58844.peg.1118 and 6666666.58844.peg.1118

157. sulfoacetate transport via ABC system (SULFACabc)
   ATP [cytosol] + H2O [cytosol] + sulfoacetate [extracellular space] => ADP [cytosol] + H+ [cytosol] + phosphate [cytosol] + sulfoacetate [cytosol]
   Genes: 6666666.58844.peg.3147 and (6666666.58844.peg.3144 or 6666666.58844.peg.3146) and 6666666.58844.peg.3148

158. taurine transport via ABC system (TAURabc), EC 3.6.3.36
   ATP [cytosol] + H2O [cytosol] + Taurine [extracellular space] => ADP [cytosol] + H+ [cytosol] + phosphate [cytosol] + Taurine [cytosol]
   Genes: 6666666.58844.peg.3147 and (6666666.58844.peg.3144 or 6666666.58844.peg.3146) and 6666666.58844.peg.3148

159. Thymidine Transport in via Proton Symport Reversible (THMDt2r)
   H+ [extracellular space] + Thymidine [extracellular space] <=> H+ [cytosol] + Thymidine [cytosol]
   Genes: 6666666.58844.peg.5340 or 6666666.58844.peg.5341 or 6666666.58844.peg.653 or 6666666.58844.peg.3206 or 6666666.58844.peg.960 or 6666666.58844.peg.2182 or 6666666.58844.peg.5532

160. L-threonine reversible transport via proton symport (THRt2r)
   H+ [extracellular space] + L-threonine [extracellular space] <=> H+ [cytosol] + L-threonine [cytosol]

161. trehalose transport via PEP:Pyr PTS (TREpts), EC 2.7.1.69
   Phosphoenolpyruvate [cytosol] + Trehalose [extracellular space] => pyruvate [cytosol] + alpha,alpha-Trehalose 6-phosphate [cytosol]
   Genes: 6666666.58844.peg.987 and 6666666.58844.peg.4340 and 6666666.58844.peg.987

162. Tetradecanoate (Transport) (TTDCAtr)
   tetradecanoate (n-C14:0) [extracellular space] <=> tetradecanoate (n-C14:0) [cytosol]

163. L-tyrosine reversible transport via proton symport (TYRt2r)
   H+ [extracellular space] + L-tyrosine [extracellular space] <=> H+ [cytosol] + L-tyrosine [cytosol]

164. uracil transport in via proton symport (URAt2)
   H+ [extracellular space] + uracil [extracellular space] => H+ [cytosol] + uracil [cytosol]
   Genes: 6666666.58844.peg.4105

165. Urea Transport via Facilitate Diffusion (UREAt)
   Urea [extracellular space] <=> Urea [cytosol]

166. Uridine Transport in via Proton Symport Reversible (URIt2r)
   H+ [extracellular space] + Uridine [extracellular space] <=> H+ [cytosol] + Uridine [cytosol]
   Genes: 6666666.58844.peg.5340 or 6666666.58844.peg.5341 or 6666666.58844.peg.653 or 6666666.58844.peg.3206 or 6666666.58844.peg.960 or 6666666.58844.peg.2182 or 6666666.58844.peg.5532

167. L-valine transport via ABC system (VALabc)
   ATP [cytosol] + H2O [cytosol] + L-valine [extracellular space] => ADP [cytosol] + H+ [cytosol] + phosphate [cytosol] + L-valine [cytosol]
   Genes: 6666666.58844.peg.2210 or 6666666.58844.peg.2214 or 6666666.58844.peg.2212 or 6666666.58844.peg.2213 or 6666666.58844.peg.2211

168. L-valine reversible transport via proton symport (VALt2r)
   H+ [extracellular space] + L-valine [extracellular space] <=> H+ [cytosol] + L-valine [cytosol]
   Genes: 6666666.58844.peg.1045 or 6666666.58844.peg.2195 or 6666666.58844.peg.4832 or 6666666.58844.peg.1166 or 6666666.58844.peg.2342 or 6666666.58844.peg.1796

169. xanthine transport in via proton symport (XANt2)
   H+ [extracellular space] + Xanthine [extracellular space] => H+ [cytosol] + Xanthine [cytosol]
   Genes: 6666666.58844.peg.5699 or 6666666.58844.peg.4786 or 6666666.58844.peg.1925

170. Major Facilitator (Mfs) Tcdb:2.A.18.6.3 (r1144)
   L-glutamate(1-) [extracellular space] + Sodium [extracellular space] => L-glutamate(1-) [cytosol] + Sodium [cytosol]
   Genes: 6666666.58844.peg.5509 or 6666666.58844.peg.1743

171. Major Facilitator(MFS) TCDB:2.A.1.14.6 (r2137)
   Chloride [extracellular space] <=> Chloride [cytosol]
   Genes: 6666666.58844.peg.5711

172. Aspartate transport via proton symport (2 H) (ASPt2_2)
   L-aspartate(1-) [extracellular space] + 2 H+ [extracellular space] <=> L-aspartate(1-) [cytosol] + 2 H+ [cytosol]
   Genes: 6666666.58844.peg.3782

173. Diffusion of Aspartate into Blood (ASPte)
   L-aspartate(1-) [cytosol] => L-aspartate(1-) [extracellular space]
   Genes: 6666666.58844.peg.2100 or 6666666.58844.peg.1787

174. Copper transport via ABC system (Cuabc), EC 3.6.3.4
   ATP [cytosol] + Cu2+ [extracellular space] + H2O [cytosol] => ADP [cytosol] + Cu2+ [cytosol] + H+ [cytosol] + phosphate [cytosol]
   Genes: 6666666.58844.peg.3947 or 6666666.58844.peg.769

175. Copper export via ATPase (Cut1), EC 3.6.3, 3.6.3.4
   ATP [cytosol] + Cu2+ [cytosol] + H2O [cytosol] => ADP [cytosol] + Cu2+ [extracellular space] + H+ [cytosol] + phosphate [cytosol]
   Genes: 6666666.58844.peg.3947 or 6666666.58844.peg.769

176. L-lysine reversible transport via proton symport (LYSt2r)
   H+ [extracellular space] + L-lysinium(1+) [extracellular space] <=> H+ [cytosol] + L-lysinium(1+) [cytosol]
   Genes: 6666666.58844.peg.3281

177. L-lysine transport out via proton antiport (cytoplasm to extracellular) (LYSt3)
   H+ [extracellular space] + L-lysinium(1+) [cytosol] => H+ [cytosol] + L-lysinium(1+) [extracellular space]
   Genes: 6666666.58844.peg.2723 or 6666666.58844.peg.2265 or 6666666.58844.peg.1954

178. magnesium transport via ABC system (MG2abc), EC 3.6.3.2
   ATP [cytosol] + H2O [cytosol] + magnesium [extracellular space] => ADP [cytosol] + H+ [cytosol] + magnesium [cytosol] + phosphate [cytosol]

179. magnesium transport in/out via permease (no H+) (MGt5)
   magnesium [cytosol] <=> magnesium [extracellular space]
   Genes: 6666666.58844.peg.3361 or 6666666.58844.peg.4378 or 6666666.58844.peg.2330

180. nitrite transport in via proton symport, reversible (NO2t2r)
   H+ [extracellular space] + Nitrite [extracellular space] <=> H+ [cytosol] + Nitrite [cytosol]
   Genes: 6666666.58844.peg.2466 or 6666666.58844.peg.1660

181. nitrate transport in via nitrite antiport (NO3t7)
   Nitrite [cytosol] + Nitrate [extracellular space] => Nitrite [extracellular space] + Nitrate [cytosol]

182. propionate transporter, irreversible (PPAt2)
   propionate [cytosol] => propionate [extracellular space]

183. propionate transport in via proton symport irreversible (PPAt2i)
   H+ [extracellular space] + propionate [extracellular space] => H+ [cytosol] + propionate [cytosol]

184. Propionate transport via proton symport reversible (PPAt2r)
   H+ [cytosol] + propionate [cytosol] <=> H+ [extracellular space] + propionate [extracellular space]

185. L-Proline Reversible Transport via Proton Symport (PROt2r)
   H+ [extracellular space] + L-proline [extracellular space] <=> H+ [cytosol] + L-proline [cytosol]
   Genes: 6666666.58844.peg.3234

186. L-proline export via diffusion (PROte)
   L-proline [cytosol] => L-proline [extracellular space]
   Genes: 6666666.58844.peg.3234

187. D-ribose transport out via ABC system (RIBABCte)
   ATP [cytosol] + H2O [cytosol] + D-ribose [cytosol] => ADP [cytosol] + H+ [cytosol] + phosphate [cytosol] + D-ribose [extracellular space]
   Genes: 6666666.58844.peg.1025 and (6666666.58844.peg.3397 or 6666666.58844.peg.1110 or 6666666.58844.peg.1023) and (6666666.58844.peg.1024 or 6666666.58844.peg.1109) and 6666666.58844.peg.1022

188. D-ribose transport via ABC system (RIBabc), EC 3.6.3.17
   ATP [cytosol] + H2O [cytosol] + D-ribose [extracellular space] => ADP [cytosol] + H+ [cytosol] + phosphate [cytosol] + D-ribose [cytosol]
   Genes: 6666666.58844.peg.1025 and (6666666.58844.peg.3397 or 6666666.58844.peg.1110 or 6666666.58844.peg.1023) and (6666666.58844.peg.1024 or 6666666.58844.peg.1109) and 6666666.58844.peg.1022

189. spermidine transport via ABC system (SPMDabc), EC 3.6.3.31
   ATP [cytosol] + H2O [cytosol] + Spermidine [extracellular space] => ADP [cytosol] + H+ [cytosol] + phosphate [cytosol] + Spermidine [cytosol]
   Genes: 6666666.58844.peg.1638 and 6666666.58844.peg.1640 and 6666666.58844.peg.1639 and 6666666.58844.peg.1641

190. spermidine excretion (cytosol to extracellular) (SPMDtex2)
   Spermidine [cytosol] => Spermidine [extracellular space]

191. Succinate transport via diffusion (SUCCt)
   Succinate [cytosol] <=> Succinate [extracellular space]

192. succinate transport via proton symport (2 H) (SUCCt2_2)
   2 H+ [extracellular space] + Succinate [extracellular space] => 2 H+ [cytosol] + Succinate [cytosol]
   Genes: 6666666.58844.peg.3782